Carbon fixation pathways in prokaryotes in Staphylococcus aureus 08BA02176
Subsystem of Path2Models BMID000000142372, a genome-scale metabolic model of Staphylococcus aureus 08BA02176. It holds 23 reactions and 40 genes.
The model assigns no subsystems; reactions are grouped by the KEGG pathway of their KEGG reaction, so a group may be only a fragment of its pathway. Arrows are two-way because the pipeline did not curate directions.

1. Succinate:CoA ligase (ADP-forming) (MNXR4958_i), EC 6.2.1.4, 6.2.1.5
   ADP + phosphate + succinyl-CoA(5-) <=> CoA + succinate(2-) + ATP  (intracellular)
   Genes: C248_1276 or C248_1277

2. Succinate:(acceptor) oxidoreductase (MNXR55430_i), EC 1.3.5.1, 1.3.99.1
   H(+) + succinate(2-) + FAD <=> H(+) + FADH2 + fumarate(2-)  (intracellular)
   Genes: C248_1176 or C248_1177 or C248_1178

3. (S)-malate hydro-lyase (fumarate-forming) (MNXR2338_i), EC 4.2.1.2
   H2O + fumarate(2-) <=> (S)-malate  (intracellular)
   Genes: C248_1894

4. succinyl-CoA:malate CoA-transferase (MNXR14596_i), EC 2.8.3.-
   succinyl-CoA(5-) + (S)-malate <=> (S)-malyl-CoA + succinate(2-)  (intracellular)
   Genes: C248_1276 or C248_1277

5. isocitrate hydro-lyase (cis-aconitate-forming) (MNXR30609_i), EC 4.2.1.3
   H2O + cis-aconitate(3-) <=> isocitrate(3-)  (intracellular)
   Genes: C248_1386

6. Isocitrate:NADP+ oxidoreductase (decarboxylating) (MNXR31729_i), EC 1.1.1.42
   CO(2) + 2-oxoglutarate + NADPH <=> NADP(+) + isocitrate(3-)  (intracellular)
   Genes: C248_1736

7. 5,10-methylenetetrahydrofolate:NADP+ oxidoreductase (MNXR3642_i), EC 1.5.1.5
   (6R)-5,10-methylenetetrahydrofolate + NADP(+) <=> (6R)-5,10-methenyltetrahydrofolate + NADPH  (intracellular)
   Genes: C248_1088

8. 5,10-Methenyltetrahydrofolate 5-hydrolase (decyclizing) (MNXR3641_i), EC 3.5.4.9, 6.3.4.3
   H2O + (6R)-5,10-methenyltetrahydrofolate <=> H(+) + 10-formyltetrahydrofolate(2-)  (intracellular)
   Genes: C248_1088

9. Formate:tetrahydrofolate ligase (ADP-forming) (MNXR2319_i), EC 3.5.4.9, 6.3.4.3
   ATP + formate + (6S)-5,6,7,8-tetrahydrofolate <=> 10-formyltetrahydrofolate(2-) + ADP + phosphate  (intracellular)
   Genes: C248_1776 or C248_1097 or C248_1098

10. formate:NADP+ oxidoreductase (MNXR6148_i), EC 1.2.1.2, 1.2.1.43
   formate + NADP(+) <=> CO(2) + NADPH  (intracellular)
   Genes: C248_2351

11. 2-oxoglutarate:ferredoxin oxidoreductase (decarboxylating) (MNXR3972_i), EC 1.2.7.3
   2 H(+) + CO(2) + 2 reduced ferredoxin + succinyl-CoA(5-) <=> CoA + 2 oxidized ferredoxin + 2-oxoglutarate  (intracellular)
   Genes: C248_1322 or C248_1323 or C248_1123 or C248_1451 or C248_1452 or C248_1561

12. pyruvate:ferredoxin 2-oxidoreductase (CoA-acetylating) (MNXR56605_i), EC 1.2.7.-, 1.2.7.1
   H(+) + CO(2) + reduced ferredoxin + acetyl-CoA(4-) <=> CoA + oxidized ferredoxin + pyruvate  (intracellular)
   Genes: C248_0209 or C248_1120 or C248_1121 or C248_1122 or C248_1123 or C248_1561

13. Pyruvate:carbon-dioxide ligase (ADP-forming) (MNXR4112_i), EC 6.4.1.1
   pyruvate + ATP + bicarbonate <=> H(+) + oxaloacetate + ADP + phosphate  (intracellular)
   Genes: C248_1141

14. acetyl-CoA:oxaloacetate C-acetyltransferase [(pro-S)-carboxymethyl-forming, ADP-phosphorylating] (MNXR389_i), EC 2.3.3.8, 4.1.3.6
   CoA + citrate + ATP <=> acetyl-CoA(4-) + oxaloacetate + ADP + phosphate  (intracellular)
   Genes: C248_1737

15. Acetate:CoA ligase (AMP-forming) (MNXR453_i), EC 6.2.1.1
   diphosphate(3-) + AMP + acetyl-CoA(4-) <=> CoA + acetate + ATP  (intracellular)
   Genes: C248_1777 or C248_2667

16. ATP:acetate phosphotransferase (MNXR390_i), EC 2.7.2.1, 2.7.2.15
   acetyl phosphate(2-) + ADP <=> acetate + ATP  (intracellular)
   Genes: C248_1752

17. Acetyl-CoA:acetyl-CoA C-acetyltransferase (MNXR341_i), EC 2.3.1.16, 2.3.1.9
   CoA + acetoacetyl-CoA(4-) <=> 2 acetyl-CoA(4-)  (intracellular)
   Genes: C248_0409 or C248_0651

18. acetyl-CoA:phosphate acetyltransferase (MNXR4502_i), EC 2.3.1.8
   CoA + acetyl phosphate(2-) <=> acetyl-CoA(4-) + phosphate  (intracellular)
   Genes: C248_0663

19. Acetyl-CoA:carbon-dioxide ligase (ADP-forming) (MNXR358_i), EC 6.4.1.2
   H(+) + malonyl-CoA(5-) + ADP + phosphate <=> acetyl-CoA(4-) + ATP + bicarbonate  (intracellular)
   Genes: C248_1569 or C248_1570 or C248_1648 or C248_1649 or C248_1741 or C248_1742

20. phosphate:oxaloacetate carboxy-lyase (adding phosphate;phosphoenolpyruvate-forming) (MNXR4381_i), EC 4.1.1.31
   H(+) + oxaloacetate + phosphate <=> CO(2) + H2O + phosphoenolpyruvate  (intracellular)
   Genes: C248_1835

21. ATP:pyruvate,water phosphotransferase (MNXR4414_i), EC 2.7.9.2
   H2O + pyruvate + ATP <=> 2 H(+) + AMP + phosphoenolpyruvate + phosphate  (intracellular)
   Genes: C248_1739

22. citrate hydro-lyase (cis-aconitate-forming) (MNXR443_i), EC 4.2.1.3, 4.2.1.4
   H2O + cis-aconitate(3-) <=> citrate  (intracellular)
   Genes: C248_1386

23. (S)-3-Hydroxybutanoyl-CoA:NAD+ oxidoreductase (MNXR2899_i), EC 1.1.1.157, 1.1.1.211, 1.1.1.35
   H(+) + NADH(2-) + acetoacetyl-CoA(4-) <=> (S)-3-hydroxybutanoyl-CoA(4-) + NAD(+)  (intracellular)
   Genes: C248_0216

Genes: C248_1777, C248_2667, C248_1322, C248_1323, C248_1123, C248_1451, C248_1452, C248_1561, C248_1276, C248_1277, C248_1894, C248_1386, C248_1141, C248_0216, C248_0409, C248_0651, C248_0663, C248_1752, C248_1736, C248_1569, C248_1570, C248_1648, C248_1649, C248_1741, C248_1742, C248_1176, C248_1177, C248_1178, C248_1088, C248_1776, C248_1097, C248_1098, C248_0209, C248_1120, C248_1121, C248_1122, C248_1737, C248_1835, C248_1739, C248_2351